One subsystem of Lactobacillus plantarum strain PS128 (Tjmoutinho/Lactobacillus), a genome-scale metabolic model of Lactiplantibacillus plantarum: 9 reactions and 20 genes.
The model file names no subsystems; reactions are grouped by the subsystem or pathway that their identifiers have in BiGG, VMH, KEGG or MetaCyc, so a group may be only a fragment of its pathway.

- 2 Cytochrome c3+ + D-Lactate <-> Pyruvate + 2 H+ + 2 Cytochrome c2+ in the cytosol. (R)-Lactate:ferricytochrome-c 2-oxidoreductase (EC 1.1.2.4), encoded by 1590_._148_._peg_._1290 or 1590_._148_._peg_._289.
- O2 + Phosphate + Pyruvate + H+ -> CO2 + H2O2 + Acetylphosphate in the cytosol. Pyruvate:oxygen 2-oxidoreductase (phosphorylating) (EC 1.2.3.3), encoded by 1590_._148_._peg_._1308 or 1590_._148_._peg_._1310 or 1590_._148_._peg_._2114 or 1590_._148_._peg_._2116 or 1590_._148_._peg_._2663.
- H2O + ATP + Pyruvate -> Phosphate + AMP + Phosphoenolpyruvate + 3 H+ in the cytosol. ATP:pyruvate,water phosphotransferase (EC 2.7.9.2), encoded by 1590_._148_._peg_._407.
- NAD + D-Lactate <-> NADH + Pyruvate + H+ in the cytosol. (R)-Lactate:NAD+ oxidoreductase (EC 1.1.1.28), encoded by (1590_._148_._peg_._1290 or 1590_._148_._peg_._289) or (1590_._148_._peg_._1290 or 1590_._148_._peg_._289).
- 2 Cytochrome c3+ + L-Lactate <-> Pyruvate + 2 H+ + 2 Cytochrome c2+ in the cytosol. (S)-Lactate:ferricytochrome-c 2-oxidoreductase (EC 1.1.2.3), encoded by 1590_._148_._peg_._1097 or 1590_._148_._peg_._1548 or 1590_._148_._peg_._1701 or 1590_._148_._peg_._2434 or 1590_._148_._peg_._970.
- Acetyl-CoA + Formate <-> CoA + Pyruvate in the cytosol. Acetyl-CoA:formate C-acetyltransferase (EC 2.3.1.54), encoded by (1590_._148_._peg_._2326 or 1590_._148_._peg_._2638) or (1590_._148_._peg_._2325 or 1590_._148_._peg_._2636).
- Oxaloacetate + H+ -> CO2 + Pyruvate in the cytosol. oxaloacetate carboxy-lyase (pyruvate-forming) (EC 1.1.1.38, 1.1.1.40, 4.1.1.112), encoded by 1590_._148_._peg_._557.
- NAD + L-Malate -> NADH + CO2 + Pyruvate in the cytosol. (S)-malate:NAD+ oxidoreductase (decarboxylating) (EC 1.1.1.38, 1.1.1.39), encoded by 1590_._148_._peg_._1077.
- NADP + L-Malate -> NADPH + CO2 + Pyruvate in the cytosol. (S)-Malate:NADP+ oxidoreductase(oxaloacetate-decarboxylating) (EC 1.1.1.40), encoded by 1590_._148_._peg_._1094.

Genes: 1590_._148_._peg_._1308, 1590_._148_._peg_._1310, 1590_._148_._peg_._2114, 1590_._148_._peg_._2116, 1590_._148_._peg_._2663, 1590_._148_._peg_._1290, 1590_._148_._peg_._289, 1590_._148_._peg_._407, 1590_._148_._peg_._557, 1590_._148_._peg_._1097, 1590_._148_._peg_._1548, 1590_._148_._peg_._1701, 1590_._148_._peg_._2434, 1590_._148_._peg_._970, 1590_._148_._peg_._1077, 1590_._148_._peg_._1094, 1590_._148_._peg_._2326, 1590_._148_._peg_._2638, 1590_._148_._peg_._2325, 1590_._148_._peg_._2636

Subsystem: Pyruvate metabolism